Fischerella-sp-NIES-3754 (paromita98/RECONSTRUCTION-OF-GENOME-SCALE-METABOLIC-MODEL): limonene degradation IV (anaerobic)
Organism: an organism or community that the file does not name
23 reactions and 9 genes.

reaction | equation | compartment | EC | gene rule | PMID
rxn00196_c0: 2,5-dioxopentanoate:NADP+ 5-oxidoreductase | H2O + NADP + 2,5-Dioxopentanoate ⇌ 2 H+ + 2-Oxoglutarate + NADPH | cytosol | 1.2.1.26 | NZ_AP017305_1_109127_107763 or NZ_AP017305_1_1502088_1500733 or NZ_AP017305_1_2874646_2876088 or NZ_AP017305_1_5547849_5546341 or NZ_AP017305_1_5583304_5581871 | -
rxn00506_c0: Acetaldehyde:NAD+ oxidoreductase | H2O + NAD + Acetaldehyde → 2 H+ + NADH + Acetate | cytosol | 1.2.1.3, 1.1.1.70 | NZ_AP017305_1_109127_107772 or NZ_AP017305_1_1502088_1500733 or NZ_AP017305_1_2874649_2876100 or NZ_AP017305_1_5547849_5546341 or NZ_AP017305_1_5583298_5581862 | -
rxn00653_c0: 3-aminopropanal:NAD+ oxidoreductase | 2 H+ + NADH + beta-Alanine ⇌ H2O + NAD + 3-Aminopropanal | cytosol | 1.2.1.3, 1.1.1.70 | NZ_AP017305_1_109127_107772 or NZ_AP017305_1_1502088_1500733 or NZ_AP017305_1_2874649_2876100 or NZ_AP017305_1_5547849_5546341 or NZ_AP017305_1_5583298_5581862 | -
rxn01286_c0: D-Glyceraldehyde:NAD+ oxidoreductase | H2O + NAD + D-Glyceraldehyde → 2 H+ + NADH + Glycerate | cytosol | 1.2.1.3, 1.1.1.70 | NZ_AP017305_1_109127_107772 or NZ_AP017305_1_1502088_1500733 or NZ_AP017305_1_2874649_2876100 or NZ_AP017305_1_5547849_5546341 or NZ_AP017305_1_5583304_5581871 | -
rxn01459_c0: 4-Aminobutyraldehyde:NAD+ oxidoreductase | H2O + NADP + 4-Aminobutanal → 2 H+ + NADPH + GABA | cytosol | 1.2.1.3, 1.1.1.70 | NZ_AP017305_1_109127_107772 or NZ_AP017305_1_1502088_1500733 or NZ_AP017305_1_2874649_2876100 or NZ_AP017305_1_5547849_5546341 or NZ_AP017305_1_5583304_5581871 | -
rxn01851_c0: 4-aminobutanal:NAD+ 1-oxidoreductase | H2O + NAD + 4-Aminobutanal → 2 H+ + NADH + GABA | cytosol | 1.2.1.3, 1.1.1.70 | NZ_AP017305_1_109127_107772 or NZ_AP017305_1_1502088_1500733 or NZ_AP017305_1_2874649_2876100 or NZ_AP017305_1_5547849_5546341 or NZ_AP017305_1_5583304_5581871 | -
rxn01937_c0: Indole-3-acetaldehyde:NAD+ oxidoreductase | H2O + NAD + Indoleacetaldehyde ⇌ 2 H+ + NADH + Indoleacetate | cytosol | 1.2.1.3, 1.1.1.70 | NZ_AP017305_1_109127_107772 or NZ_AP017305_1_1502088_1500733 or NZ_AP017305_1_2874649_2876100 or NZ_AP017305_1_5547849_5546341 or NZ_AP017305_1_5583304_5581871 | -
rxn02106_c0: 2-Propyn-1-al:NAD+ oxidoreductase | H2O + NAD + 2-Propyn-1-al ⇌ 2 H+ + NADH + Propynoate | cytosol | 1.2.1.3, 1.1.1.70 | NZ_AP017305_1_109127_107772 or NZ_AP017305_1_1502088_1500733 or NZ_AP017305_1_2874649_2876100 or NZ_AP017305_1_5547849_5546341 or NZ_AP017305_1_5583304_5581871 | -
rxn02122_c0: D-Glucuronolactone:NAD+ oxidoreductase | 2 H2O + NAD + Glucurone → 3 H+ + NADH + D-Glucarate | cytosol | 1.2.1.3, 1.1.1.70 | NZ_AP017305_1_109127_107772 or NZ_AP017305_1_1502088_1500733 or NZ_AP017305_1_2874649_2876100 or NZ_AP017305_1_5547849_5546341 or NZ_AP017305_1_5583304_5581871 | -
rxn02350_c0: 4-Trimethylammoniobutanal:NAD+ 1-oxidoreductase | H2O + NAD + 4-Trimethylammoniobutanal ⇌ 2 H+ + NADH + gamma-butyrobetaine | cytosol | 1.2.1.3, 1.1.1.70 | NZ_AP017305_1_109127_107763 or NZ_AP017305_1_1502088_1500733 or NZ_AP017305_1_2874649_2876100 or NZ_AP017305_1_5547849_5546341 or NZ_AP017305_1_5583298_5581862 | -
rxn02364_c0: 3,4-Dihydroxyphenylacetaldehyde:NAD+ oxidoreductase | H2O + NAD + Protocatechuatealdehyde ⇌ 2 H+ + NADH + Homoprotocatechuate | cytosol | 1.2.1.3, 1.1.1.70 | NZ_AP017305_1_109127_107772 or NZ_AP017305_1_1502088_1500733 or NZ_AP017305_1_2874649_2876100 or NZ_AP017305_1_5547849_5546341 or NZ_AP017305_1_5583292_5581853 | -
rxn02729_c0: (S)-Methylmalonate semialdehyde:NAD+ oxidoreductase | H2O + NAD + 3-Oxo-2-methylpropanoate ⇌ 2 H+ + NADH + Methylmalonate | cytosol | 1.2.1.3, 1.1.1.70 | NZ_AP017305_1_109127_107772 or NZ_AP017305_1_1502088_1500733 or NZ_AP017305_1_2874649_2876100 or NZ_AP017305_1_5547849_5546341 or NZ_AP017305_1_5583304_5581871 | -
rxn02853_c0: Imidazole acetaldehyde:NAD+ oxidoreductase | H2O + NAD + Imidazole acetaldehyde ⇌ 2 H+ + NADH + 4-Imidazoleacetate | cytosol | 1.2.1.3, 1.1.1.70 | NZ_AP017305_1_109127_107772 or NZ_AP017305_1_1502088_1500733 or NZ_AP017305_1_2874649_2876100 or NZ_AP017305_1_5547849_5546341 or NZ_AP017305_1_5583304_5581871 | -
rxn03106_c0: 3alpha,7alpha-Dihydroxy-5beta-cholestan-26-al:NAD+ oxidoreductase | H2O + NAD + 3alpha,7alpha-Dihydroxy-5beta-cholestan-26-al ⇌ 2 H+ + NADH + 3alpha,7alpha-Dihydroxy-5beta-cholestanate | cytosol | 1.2.1.3, 1.1.1.70 | NZ_AP017305_1_109127_107772 or NZ_AP017305_1_1502088_1500733 or NZ_AP017305_1_2874649_2876100 or NZ_AP017305_1_5547849_5546341 or NZ_AP017305_1_5583304_5581871 | -
rxn03335_c0: 3,4-Dihydroxymandelaldehyde:NAD+ oxidoreductase | H2O + NAD + 3,4-Dihydroxymandelaldehyde ⇌ 2 H+ + NADH + Dihydroxymandelic acid | cytosol | 1.2.1.3, 1.1.1.70 | NZ_AP017305_1_109127_107772 or NZ_AP017305_1_1502088_1500733 or NZ_AP017305_1_2874649_2876100 or NZ_AP017305_1_5547849_5546341 or NZ_AP017305_1_5583298_5581862 | -
rxn03343_c0: 3-Methoxy-4-hydroxyphenylglycolaldehyde:NAD+ oxidoreductase | H2O + NAD + 3-Methoxy-4-hydroxyphenylglycolaldehyde ⇌ 2 H+ + NADH + Vanillylmandelic acid | cytosol | 1.2.1.3, 1.1.1.70 | NZ_AP017305_1_109127_107772 or NZ_AP017305_1_1502088_1500733 or NZ_AP017305_1_2874649_2876100 or NZ_AP017305_1_5547849_5546341 or NZ_AP017305_1_5583298_5581862 | -
rxn03354_c0: 5-Hydroxyindoleacetaldehyde:NAD+ oxidoreductase | H2O + NAD + 5-Hydroxyindoleacetaldehyde ⇌ 2 H+ + NADH + 5-Hydroxyindoleacetate | cytosol | 1.2.1.3, 1.1.1.70 | NZ_AP017305_1_109127_107772 or NZ_AP017305_1_1502088_1500733 or NZ_AP017305_1_2874649_2876100 or NZ_AP017305_1_5547849_5546341 or NZ_AP017305_1_5583304_5581871 | -
rxn03423_c0: N4-Acetylaminobutanal:NAD+ oxidoreductase | H2O + NAD + N4-Acetylaminobutanal ⇌ 2 H+ + NADH + 4-Acetamidobutanoate | cytosol | 1.2.1.3, 1.1.1.70 | NZ_AP017305_1_109127_107772 or NZ_AP017305_1_1502088_1500733 or NZ_AP017305_1_2874649_2876100 or NZ_AP017305_1_5547849_5546341 or NZ_AP017305_1_5583304_5581871 | -
rxn03598_c0: Chloroacetaldehyde:NAD+ oxidoreductase | H2O + NAD + 2-Chloroethanal ⇌ 2 H+ + NADH + Chloroacetic acid | cytosol | 1.2.1.3, 1.1.1.70 | NZ_AP017305_1_109127_107772 or NZ_AP017305_1_1502088_1500733 or NZ_AP017305_1_2874649_2876100 or NZ_AP017305_1_5547849_5546341 or NZ_AP017305_1_5583304_5581871 | -
rxn04234_c0: Aldehyde:NAD+ oxidoreductase | H2O + NAD + Perillaldehyde ⇌ 2 H+ + NADH + Perillic acid | cytosol | 1.2.1.3, 1.1.1.70 | NZ_AP017305_1_109127_107772 or NZ_AP017305_1_1502088_1500733 or NZ_AP017305_1_2874649_2876100 or NZ_AP017305_1_5547849_5546341 or NZ_AP017305_1_5583304_5581871 | -
rxn09975_c0: 1-octanal dehydrogenase (NAD+) | H2O + NAD + octanal ⇌ 2 H+ + NADH + octanoate | cytosol | 1.2.1.3, 1.1.1.70 | NZ_AP017305_1_109127_107772 or NZ_AP017305_1_1502088_1500733 or NZ_AP017305_1_2874649_2876100 or NZ_AP017305_1_5547849_5546341 or NZ_AP017305_1_5583304_5581871 | -
rxn19124_c0: fatty aldehyde dehydrogenase | H2O + NAD + 1-Octanal ⇌ 2 H+ + NADH + octanoate | cytosol | 1.2.1.3, 1.1.1.70 | NZ_AP017305_1_109127_107772 or NZ_AP017305_1_1502088_1500733 or NZ_AP017305_1_2874649_2876100 or NZ_AP017305_1_5547849_5546341 or NZ_AP017305_1_5583304_5581871 | -
rxn33160_c0: 3-Butyn-1-al:NAD+ oxidoreductase | H2O + NAD + 3-Butyn-1-al ⇌ 2 H+ + NADH + 3-Butynoate | cytosol | 1.2.1.3, 1.1.1.70 | NZ_AP017305_1_109127_107772 or NZ_AP017305_1_1502088_1500733 or NZ_AP017305_1_2874649_2876100 or NZ_AP017305_1_5547849_5546341 or NZ_AP017305_1_5583304_5581871 | -

Genes: NZ_AP017305_1_109127_107763, NZ_AP017305_1_1502088_1500733, NZ_AP017305_1_2874646_2876088, NZ_AP017305_1_5547849_5546341, NZ_AP017305_1_5583304_5581871, NZ_AP017305_1_109127_107772, NZ_AP017305_1_2874649_2876100, NZ_AP017305_1_5583298_5581862, NZ_AP017305_1_5583292_5581853